Phenylalanine metabolism - Enterobacter sp. AN-K1
KEGG pathway enk00360
Organism: Enterobacter sp. AN-K1 (Prokaryotes > Bacteria > Enterobacteria > Enterobacter)
The steps and any description are KEGG's general ones. This genome's genes are matched to them by orthology.
Class: Metabolism > Amino acid metabolism

[Phenylacetate degradation, phenylaxetate => acetyl-CoA/succinyl-CoA (module M00878, complete in this genome)]
Step 1: Phenylacetic acid => Phenylacetyl-CoA. ATP + Phenylacetic acid + CoA <=> AMP + Diphosphate + Phenylacetyl-CoA (R02539, EC 6.2.1.30). Catalysed by phenylacetate-CoA ligase: paaF (LOC22_20745).
Step 2: Phenylacetyl-CoA => 2-(1,2-Epoxy-1,2-dihydrophenyl)acetyl-CoA. Phenylacetyl-CoA + Oxygen + NADPH + H+ <=> 2-(1,2-Epoxy-1,2-dihydrophenyl)acetyl-CoA + H2O + NADP+ (R09838, EC 1.14.13.149). Catalysed by ring-1,2-phenylacetyl-CoA epoxidase subunit PaaA: paaA (LOC22_20695); ring-1,2-phenylacetyl-CoA epoxidase subunit PaaB: paaB (LOC22_20700); ring-1,2-phenylacetyl-CoA epoxidase subunit PaaC: paaC (LOC22_20705); ring-1,2-phenylacetyl-CoA epoxidase subunit PaaD: paaJ (LOC22_20710); ring-1,2-phenylacetyl-CoA epoxidase subunit PaaE: paaK (LOC22_20715).
Step 3: 2-(1,2-Epoxy-1,2-dihydrophenyl)acetyl-CoA <=> 2-Oxepin-2(3H)-ylideneacetyl-CoA (R09837, EC 5.3.3.18). Catalysed by 2-(1,2-epoxy-1,2-dihydrophenyl)acetyl-CoA isomerase: paaG (LOC22_20725).
Step 4: 2-Oxepin-2(3H)-ylideneacetyl-CoA => 3-Oxo-5,6-dehydrosuberyl-CoA semialdehyde. 2-Oxepin-2(3H)-ylideneacetyl-CoA + H2O <=> 3-Oxo-5,6-dehydrosuberyl-CoA semialdehyde (R09836, EC 3.3.2.12). Catalysed by oxepin-CoA hydrolase / 3-oxo-5,6-dehydrosuberyl-CoA semialdehyde dehydrogenase: paaZ (LOC22_20690).
Step 5: 3-Oxo-5,6-dehydrosuberyl-CoA semialdehyde => 3-Oxo-5,6-dehydrosuberyl-CoA. 3-Oxo-5,6-dehydrosuberyl-CoA semialdehyde + NADP+ + H2O <=> 3-Oxo-5,6-dehydrosuberyl-CoA + NADPH + H+ (R09820, EC 1.2.1.91). Catalysed by oxepin-CoA hydrolase / 3-oxo-5,6-dehydrosuberyl-CoA semialdehyde dehydrogenase: paaZ.
Step 6: 3-Oxo-5,6-dehydrosuberyl-CoA => 5-Carboxy-2-pentenoyl-CoA. 3-Oxo-5,6-dehydrosuberyl-CoA + CoA <=> 5-Carboxy-2-pentenoyl-CoA + Acetyl-CoA (R09839, EC 2.3.1.223). Catalysed by 3-oxo-5,6-didehydrosuberyl-CoA/3-oxoadipyl-CoA thiolase: pcaF (LOC22_20740); 2-(1,2-epoxy-1,2-dihydrophenyl)acetyl-CoA isomerase: paaG.
Step 7: 5-Carboxy-2-pentenoyl-CoA => (3S)-3-Hydroxyadipyl-CoA. 5-Carboxy-2-pentenoyl-CoA + H2O <=> (3S)-3-Hydroxyadipyl-CoA (R06942, EC 4.2.1.17). Catalysed by enoyl-CoA hydratase: LOC22_20720.
Step 8: (3S)-3-Hydroxyadipyl-CoA => 3-Oxoadipyl-CoA. (3S)-3-Hydroxyadipyl-CoA + NAD+ <=> 3-Oxoadipyl-CoA + NADH + H+ (R06941, EC 1.1.1.157). Catalysed by 3-hydroxybutyryl-CoA dehydrogenase: paaC (LOC22_20730).
Step 9: 3-Oxoadipyl-CoA => Succinyl-CoA. Succinyl-CoA + Acetyl-CoA <=> CoA + 3-Oxoadipyl-CoA (R00829, EC 2.3.1.174). Catalysed by 3-oxo-5,6-didehydrosuberyl-CoA/3-oxoadipyl-CoA thiolase: pcaF.

[Further reactions]
  trans-Cinnamate => cis-3-(3-Carboxyethenyl)-3,5-cyclohexadiene-1,2-diol. trans-Cinnamate + Oxygen + NADH + H+ <=> cis-3-(3-Carboxyethenyl)-3,5-cyclohexadiene-1,2-diol + NAD+ (R06783, EC 1.14.12.19). Catalysed by 3-phenylpropionate/trans-cinnamate dioxygenase ferredoxin reductase component: LOC22_06815.
  Phenylpropanoate => cis-3-(Carboxy-ethyl)-3,5-cyclo-hexadiene-1,2-diol. Phenylpropanoate + Oxygen + NADH + H+ <=> cis-3-(Carboxy-ethyl)-3,5-cyclo-hexadiene-1,2-diol + NAD+ (R06782, EC 1.14.12.19). Catalysed by 3-phenylpropionate/trans-cinnamate dioxygenase ferredoxin reductase component: LOC22_06815.
  Phenylacetyl-CoA => Phenylacetic acid. Phenylacetyl-CoA + H2O <=> Phenylacetic acid + CoA (R09840, EC 3.1.2.-). Catalysed by acyl-CoA thioesterase: paaI (LOC22_20735).
  Phenylpyruvate <=> L-Phenylalanine. L-Phenylalanine + 2-Oxoglutarate <=> Phenylpyruvate + L-Glutamate (R00694, EC 2.6.1.1, 2.6.1.57, 2.6.1.9). Catalysed by aspartate aminotransferase: LOC22_18305; histidinol-phosphate aminotransferase: hisC (LOC22_02450); aromatic-amino-acid transaminase: tyrB (LOC22_12405).
  D-Phenylalanine => Phenylpyruvate. D-Phenylalanine + H2O + Quinone <=> Phenylpyruvate + Ammonia + Hydroquinone (R01374, EC 1.4.5.1). Catalysed by D-amino-acid dehydrogenase: LOC22_01000.
  Phenylacetaldehyde <=> Phenylacetic acid. Phenylacetaldehyde + NAD+ + H2O <=> Phenylacetic acid + NADH + H+ (R02536, EC 1.2.1.39). Catalysed by phenylacetaldehyde dehydrogenase: LOC22_20670.
  L-Phenylalanine => N-Acetyl-L-phenylalanine. Acetyl-CoA + L-Phenylalanine <=> CoA + N-Acetyl-L-phenylalanine (R00693, EC 2.3.1.53). Catalysed by L-phenylalanine/L-methionine N-acetyltransferase: yhhY (LOC22_09175).
  L-Phenylalanine => 2-Phenylacetamide. L-Phenylalanine + Oxygen <=> 2-Phenylacetamide + CO2 (R00698, EC 1.11.1.21). Catalysed by catalase-peroxidase: katG (LOC22_10075).
  Phenethylamine <=> Phenylacetaldehyde. Phenethylamine + Oxygen + H2O <=> Phenylacetaldehyde + Ammonia + Hydrogen peroxide (R02613, EC 1.4.3.21). Catalysed by primary-amine oxidase: tynA (LOC22_20685).

[Modules complete in this genome]
  Phenylacetate degradation, phenylaxetate => acetyl-CoA/succinyl-CoA (M00878)
